One subsystem of AUG25_reduced_model_CF_WT_P6_Bio141 (LewisLabUCSD/iCHO3K), a genome-scale metabolic model of an organism or community that the file does not name: 31 reactions and 39 genes.

reaction | equation | compartment | EC | gene rule | PMID
Dihydrolipoyllysine-residue (2-methylpropanoyl)transferase, Isovaleryl-CoA forming | CoA + s-(2-methylpropanoyl)-dihydrolipoamide -> dihydrolipoamide c8h17nos2 + isobutyryl-coa | mitochondrion | 2.3.1.168 | LOC100759869 | -
acyl-CoA dehydrogenase (isobutyryl-CoA), mitochondrial | FAD + isobutyryl-coa -> FADH2 + 2-methylprop-2-enoyl-coa | mitochondrion | 1.3.8, 1.3.99.3 | Acadsb | -
3-hydroxyacyl-CoA dehydratase (3-hydroxyisobutyryl-CoA) (mitochondria) | h2o + 2-methylprop-2-enoyl-coa <-> (s)-3-hydroxyisobutyryl-coa | mitochondrion | 4.2.1.17 | Echs1 or (Hadha and Hadhb) or Ehhadh | -
3-hydroxyisobutyryl-CoA hydrolase, mitochondrial | h2o + (s)-3-hydroxyisobutyryl-coa -> CoA + H+ + 3-hydroxy-2-methylpropanoate | mitochondrion | 3.1.2.4 | Hibch | -
3-hydroxyisobutyrate dehydrogenase, mitochondrial | NAD+ + 3-hydroxy-2-methylpropanoate <-> H+ + NADH + 2-methyl-3-oxopropanoate | mitochondrion | 1.1.1.31 | Hibadh | -
methylmalonate-semialdehyde dehydrogenase | CoA + NAD+ + 2-methyl-3-oxopropanoate -> NADH + co2 + propanoyl-coa | mitochondrion | 1.2.1.27 | Aldh6a1 | -
acetyl-CoA C-acetyltransferase, mitochondrial | CoA + 2-methyl-3-acetoacetyl-coa <-> acetyl-coa + propanoyl-coa | mitochondrion | 2.3.1.16, 2.3.1.9 | Acat1 | -
Propionyl-CoA carboxylase, mitochondrial | atp c10h12n5o13p3 + bicarbonate + propanoyl-coa -> H+ + adp c10h12n5o10p2 + phosphate + (s)-methylmalonyl-coa(5-) | mitochondrion | 6.4.1.3 | Pccb and Pcca | -
Methylmalonyl-CoA decarboxylase, mitochondrial | H+ + (s)-methylmalonyl-coa(5-) -> co2 + propanoyl-coa | mitochondrion | 4.1.1.41, 4.1.1.9 | Mlycd | -
methylmalonyl-CoA epimerase/racemase | (r)-methylmalonyl-coa(5-) <-> (s)-methylmalonyl-coa(5-) | mitochondrion | 5.1.99.1 | Mcee | -
(S)-Methylmalonyl-CoA hydrolase | h2o + (s)-methylmalonyl-coa(5-) -> CoA + H+ + methylmalonate | mitochondrion | 3.1.2.17 | Acsf3 or Acsf2 | -
(S)-Methylmalonate semialdehyde:NAD+ oxidoreductase, mitochondrial | h2o + NAD+ + 2-methyl-3-oxopropanoate <-> 2 H+ + NADH + methylmalonate | mitochondrion | 1.2.1.3 | Aldh7a1 or Aldh2 or LOC100757658 or Aldh9a1 or Aldh1b1 | -
malonate-semialdehyde dehydrogenase (acetylating), mitochondrial | CoA + NAD+ + 2-methyl-3-oxopropanoate -> H+ + NADH + (r)-methylmalonyl-coa(5-) | mitochondrion | 1.2.1.18 | Aldh6a1 | -
methylmalonyl-CoA mutase | (r)-methylmalonyl-coa(5-) <-> succinyl-coa | mitochondrion | 5.4.99.2 | Mmut | -
3-oxoacid CoA-transferase | succinyl-coa + acetoacetate <-> succinate + acetoacetyl-coa | mitochondrion | 2.8.3.5 | Oxct1 or LOC100771204 or LOC100772647 or LOC113833845 | -
(S)-3-Hydroxyisobutyryl Coenzyme A Hydro-Lyase Valine, Leucine And Isoleucine Degradation | h2o + 2-methylprop-2-enoyl-coa -> 3-hydroxyisobutyryl coenzyme a | mitochondrion | - | Hadha and Ehhadh and Echs1 | -
2-Methylpropanoyl Coenzyme A:Oxygen 2, 3-Oxidoreductase Valine, Leucine And Isoleucine Degradation | ubiquinone-10 + isobutyryl-coa -> ubiquinol-10 + 2-methylprop-2-enoyl-coa | mitochondrion | - | Acads | -
isoleucine transaminase | 2-oxoglutarate + l-isoleucine <-> l-glutamate(1-) + (s)-3-methyl-2-oxopentanoate | cytosol | 2.6.1.42 | Bcat1 | -
leucine transaminase | 2-oxoglutarate + l-leucine <-> l-glutamate(1-) + 4-methyl-2-oxopentanoate | cytosol | 2.6.1.42, 2.6.1.6, 2.6.1.67 | Bcat1 | -
valine transaminase | 2-oxoglutarate + l-valine <-> l-glutamate(1-) + 3-methyl-2-oxobutanoate | cytosol | 2.6.1.42, 2.6.1.6 | Bcat1 | -
2-oxoisovalerate dehydrogenase (acylating; 4-methyl-2-oxopentaoate), mitochondrial | CoA + NAD+ + 4-methyl-2-oxopentanoate -> NADH + co2 + isovaleryl-coa | mitochondrion | 1.2.1, 1.2.1.25 | (LOC100759869 and Bckdhb and Bckdha and Dld) or (Bckdha and Bckdhb and LOC100759869 and LOC100774281) | -
acyl-CoA dehydrogenase (isovaleryl-CoA), mitochondrial | FAD + isovaleryl-coa -> FADH2 + 3-methylbut-2-enoyl-coa | mitochondrion | 1.3.8.4, 1.3.8.7, 1.3.99.10 | Ivd | -
methylcrotonoyl-CoA carboxylase, mitochondrial | atp c10h12n5o13p3 + bicarbonate + 3-methylbut-2-enoyl-coa -> H+ + adp c10h12n5o10p2 + phosphate + 3-methylglutaconyl-coa | mitochondrion | 6.4.1.4 | Mccc1 and Mccc2 | -
methylglutaconyl-CoA hydratase (reversible), mitochondrial | h2o + 3-methylglutaconyl-coa <-> hydroxymethylglutaryl coa c27h39n7o20p3s | mitochondrion | 4.2.1.18 | Auh | -
3-Methylbutanoyl Coenzyme A: (Acceptor) 2, 3-Oxidoreductase Valine, Leucine And Isoleucine Degradation | ubiquinone-10 + isovaleryl-coa <-> ubiquinol-10 + 3-methylbut-2-enoyl-coa | mitochondrion | - | Acadm or Ivd | -
2-oxoisovalerate dehydrogenase (acylating; 3-methyl-2-oxobutanoate), mitochondrial | CoA + NAD+ + 3-methyl-2-oxobutanoate -> NADH + co2 + isobutyryl-coa | mitochondrion | 1.2.1.25 | (LOC100759869 and Bckdhb and Bckdha and Dld) or (Bckdha and Bckdhb and LOC100759869 and LOC100774281) | -
2-oxoisovalerate dehydrogenase (acylating; 3-methyl-2-oxopentanoate), mitochondrial | CoA + NAD+ + (s)-3-methyl-2-oxopentanoate -> NADH + co2 + 2-methylbutanoyl-coa | mitochondrion | 1.2.1, 1.2.1.25 | (LOC100759869 and Bckdhb and Bckdha and Dld) or (Bckdha and Bckdhb and LOC100759869 and LOC100774281) | -
acyl-CoA dehydrogenase (2-methylbutanoyl-CoA), mitochondrial | FAD + 2-methylbutanoyl-coa -> FADH2 + trans-2-methylbut-2-enoyl-coa | mitochondrion | 1.3.99.3 | Acadsb | -
2-Methylprop-2-enoyl-CoA (2-Methylbut-2-enoyl-CoA), mitochondrial | h2o + trans-2-methylbut-2-enoyl-coa <-> (s)-3-hydroxy-2-methylbutyryl-coa | mitochondrion | 4.2.1.17 | Echs1 or (Hadha and Hadhb) or Ehhadh | -
3-hydroxyacyl-CoA dehydrogenase (2-Methylacetoacetyl-CoA), mitochondrial | NAD+ + (s)-3-hydroxy-2-methylbutyryl-coa <-> H+ + NADH + 2-methyl-3-acetoacetyl-coa | mitochondrion | 1.1.1.178, 1.1.1.35 | Hsd17b10 or Ehhadh or Hadh | -
(S)-2-Methylbutanoyl Coenzyme A:Acceptor 2, 3-Oxidoreductase Valine, Leucine And Isoleucine Degradation | ubiquinone-10 + 2-methylbutanoyl-coa <-> ubiquinol-10 + trans-2-methylbut-2-enoyl-coa | mitochondrion | - | (Acadm and Acadsb) or (Acadsb and Acads) | -

Genes: LOC100759869, Hibch, Acat1, Acadsb, Ivd, Echs1, Hadha, Hadhb, Ehhadh, Hsd17b10, Hadh, Hibadh, Bcat1, Mccc1, Mccc2, Auh, Mlycd, Mcee, Mmut, Aldh6a1, Oxct1, LOC100771204, LOC100772647, LOC113833845, Bckdhb, Bckdha, Dld, LOC100774281, Pccb, Pcca, Acads, Acsf3, Acsf2, Acadm, Aldh7a1, Aldh2, LOC100757658, Aldh9a1, Aldh1b1

Subsystem: VALINE, LEUCINE, AND ISOLEUCINE METABOLISM